Metabolic pathways - Pseudomonas oryziphila (part 3 of 10)
KEGG pathway pory01100
Organism: Pseudomonas oryziphila (Prokaryotes > Bacteria > other Gammaproteobacteria > Pseudomonas)
Genes are placed on KEGG's reference pathway by orthology. The organism may not use every step.

## Gluconeogenesis, oxaloacetate => fructose-6P (module M00003, complete in this genome)
1) Oxaloacetate <=> Phosphoenolpyruvate. ATP + Oxaloacetate <=> ADP + Phosphoenolpyruvate + CO2 (R00341, EC 4.1.1.49). Catalysed by phosphoenolpyruvate carboxykinase (ATP): EJA05_01330.
2) Phosphoenolpyruvate <=> 2-Phospho-D-glycerate. 2-Phospho-D-glycerate <=> Phosphoenolpyruvate + H2O (R00658, EC 4.2.1.11). Catalysed by enolase 1/2/3: EJA05_21945.
3) 2-Phospho-D-glycerate <=> 3-Phospho-D-glycerate (R01518, EC 5.4.2.12). Catalysed by 2,3-bisphosphoglycerate-independent phosphoglycerate mutase: EJA05_26300.
4) 3-Phospho-D-glycerate <=> 3-Phospho-D-glyceroyl phosphate. ATP + 3-Phospho-D-glycerate <=> ADP + 3-Phospho-D-glyceroyl phosphate (R01512, EC 2.7.2.3). Catalysed by phosphoglycerate kinase: EJA05_25815.
5) 3-Phospho-D-glyceroyl phosphate <=> D-Glyceraldehyde 3-phosphate. D-Glyceraldehyde 3-phosphate + Orthophosphate + NAD+ <=> 3-Phospho-D-glyceroyl phosphate + NADH + H+ (R01061, EC 1.2.1.12). Catalysed by glyceraldehyde 3-phosphate dehydrogenase (phosphorylating): EJA05_09150, gap (EJA05_22520).
6) D-Glyceraldehyde 3-phosphate <=> Glycerone phosphate (R01015, EC 5.3.1.1). Catalysed by triosephosphate isomerase (TIM): EJA05_03880.
7) Glycerone phosphate + D-Glyceraldehyde 3-phosphate <=> D-Fructose 1,6-bisphosphate. D-Fructose 1,6-bisphosphate <=> Glycerone phosphate + D-Glyceraldehyde 3-phosphate (R01068, EC 4.1.2.13). Catalysed by fructose-bisphosphate aldolase, class II: fba (EJA05_25800).
8) D-Fructose 1,6-bisphosphate <=> D-Fructose 6-phosphate. D-Fructose 1,6-bisphosphate + H2O <=> D-Fructose 6-phosphate + Orthophosphate (R00762, EC 3.1.3.11). Catalysed by fructose-1,6-bisphosphatase I: EJA05_26225.

## Benzoate degradation, benzoate => catechol / methylbenzoate => methylcatechol (module M00551, complete in this genome)
1) Benzoate <=> (1R,6S)-1,6-Dihydroxycyclohexa-2,4-diene-1-carboxylate. Benzoate + NADH + H+ + Oxygen <=> (1R,6S)-1,6-Dihydroxycyclohexa-2,4-diene-1-carboxylate + NAD+ (R05621, EC 1.14.12.10). Catalysed by benzoate/toluate 1,2-dioxygenase subunit alpha: benA (EJA05_13835); benzoate/toluate 1,2-dioxygenase subunit beta: benB (EJA05_13830); benzoate/toluate 1,2-dioxygenase reductase component: EJA05_13825.
2) (1R,6S)-1,6-Dihydroxycyclohexa-2,4-diene-1-carboxylate <=> Catechol. (1R,6S)-1,6-Dihydroxycyclohexa-2,4-diene-1-carboxylate + NAD+ <=> Catechol + NADH + CO2 + H+ (R00813, EC 1.3.1.25). Catalysed by dihydroxycyclohexadiene carboxylate dehydrogenase: EJA05_13820.
3) New starting compound: Toluate <=> cis-1,2-Dihydroxy-4-methylcyclohexa-3,5-diene-1-carboxylate. Toluate + Oxygen + NADH + H+ <=> cis-1,2-Dihydroxy-4-methylcyclohexa-3,5-diene-1-carboxylate + NAD+ (R05290, EC 1.14.12.-). Catalysed by benzoate/toluate 1,2-dioxygenase subunit alpha: benA; benzoate/toluate 1,2-dioxygenase subunit beta: benB; benzoate/toluate 1,2-dioxygenase reductase component: EJA05_13825.
4) cis-1,2-Dihydroxy-4-methylcyclohexa-3,5-diene-1-carboxylate <=> 4-Methylcatechol. cis-1,2-Dihydroxy-4-methylcyclohexa-3,5-diene-1-carboxylate + NAD+ <=> 4-Methylcatechol + CO2 + NADH + H+ (R05292, EC 1.3.1.67). Catalysed by dihydroxycyclohexadiene carboxylate dehydrogenase: EJA05_13820.
5) New starting compound: o-Toluate <=> 1,2-Dihydroxy-6-methylcyclohexa-3,5-dienecarboxylate. o-Toluate + Oxygen + NADH + H+ <=> 1,2-Dihydroxy-6-methylcyclohexa-3,5-dienecarboxylate + NAD+ (R05428, EC 1.14.12.-). Catalysed by benzoate/toluate 1,2-dioxygenase subunit alpha: benA; benzoate/toluate 1,2-dioxygenase subunit beta: benB; benzoate/toluate 1,2-dioxygenase reductase component: EJA05_13825.
6) 1,2-Dihydroxy-6-methylcyclohexa-3,5-dienecarboxylate <=> 2,3-Dihydroxytoluene. 1,2-Dihydroxy-6-methylcyclohexa-3,5-dienecarboxylate + NAD+ <=> 2,3-Dihydroxytoluene + NADH + CO2 + H+ (R05314, EC 1.3.1.68). Catalysed by dihydroxycyclohexadiene carboxylate dehydrogenase: EJA05_13820.
7) New starting compound: m-Methylbenzoate <=> 1,6-Dihydroxy-5-methylcyclohexa-2,4-dienecarboxylate. m-Methylbenzoate + NADH + Oxygen + H+ <=> 1,6-Dihydroxy-5-methylcyclohexa-2,4-dienecarboxylate + NAD+ (R05665, EC 1.14.12.-). Catalysed by benzoate/toluate 1,2-dioxygenase subunit alpha: benA; benzoate/toluate 1,2-dioxygenase subunit beta: benB; benzoate/toluate 1,2-dioxygenase reductase component: EJA05_13825.
8) 1,6-Dihydroxy-5-methylcyclohexa-2,4-dienecarboxylate <=> 2,3-Dihydroxytoluene. 1,6-Dihydroxy-5-methylcyclohexa-2,4-dienecarboxylate + NAD+ <=> 2,3-Dihydroxytoluene + CO2 + NADH + H+ (R05309, EC 1.3.1.-). Catalysed by dihydroxycyclohexadiene carboxylate dehydrogenase: EJA05_13820.

## Siroheme biosynthesis, glutamyl-tRNA => siroheme (module M00846, complete in this genome)
1) L-Glutamyl-tRNA(Glu) <=> (S)-4-Amino-5-oxopentanoate. Reaction R04109 (EJA05_24065), as in step 2 of module M00121.
2) (S)-4-Amino-5-oxopentanoate <=> 5-Aminolevulinate. Reaction R02272 (hemL), as in step 3 of module M00121.
3) 5-Aminolevulinate <=> Porphobilinogen. Reaction R00036 (hemB), as in step 4 of module M00121.
4) Porphobilinogen <=> Hydroxymethylbilane. Reaction R00084 (EJA05_00770), as in step 5 of module M00121.
5) Hydroxymethylbilane <=> Uroporphyrinogen III. Reaction R03165 (EJA05_00775), as in step 6 of module M00121.
6) Uroporphyrinogen III <=> Precorrin 2. 2 S-Adenosyl-L-methionine + Uroporphyrinogen III <=> 2 S-Adenosyl-L-homocysteine + Precorrin 2 (R03194, EC 2.1.1.107). Catalysed by uroporphyrin-III C-methyltransferase / precorrin-2 dehydrogenase / sirohydrochlorin ferrochelatase: cobA (EJA05_17910); uroporphyrin-III C-methyltransferase: cobA (EJA05_19840); uroporphyrin-III C-methyltransferase: EJA05_00780.
7) Precorrin 2 <=> Sirohydrochlorin. Precorrin 2 + NAD+ <=> Sirohydrochlorin + NADH + H+ (R03947, EC 1.3.1.76). Catalysed by uroporphyrin-III C-methyltransferase / precorrin-2 dehydrogenase / sirohydrochlorin ferrochelatase: cobA.
8) Sirohydrochlorin <=> Siroheme. Siroheme + 2 H+ <=> Fe2+ + Sirohydrochlorin (R02864, EC 4.99.1.4). Catalysed by uroporphyrin-III C-methyltransferase / precorrin-2 dehydrogenase / sirohydrochlorin ferrochelatase: cobA.

## PreQ1 biosynthesis, GTP => 7-Aminomethyl-7-deazaguanine (module M00988, complete in this genome)
1) GTP <=> Formamidopyrimidine nucleoside triphosphate. GTP + H2O <=> Formamidopyrimidine nucleoside triphosphate (R00428, EC 3.5.4.16). Catalysed by GTP cyclohydrolase IA: folE (EJA05_07670); GTP cyclohydrolase IB: EJA05_27925.
2) Formamidopyrimidine nucleoside triphosphate <=> 2,5-Diaminopyrimidine nucleoside triphosphate. Formamidopyrimidine nucleoside triphosphate + H2O <=> 2,5-Diaminopyrimidine nucleoside triphosphate + Formate (R05046, EC 3.5.4.16). Catalysed by GTP cyclohydrolase IA: folE; GTP cyclohydrolase IB: EJA05_27925.
3) 2,5-Diaminopyrimidine nucleoside triphosphate <=> 2,5-Diamino-6-(5'-triphosphoryl-3',4'-trihydroxy-2'-oxopentyl)-amino-4-oxopyrimidine (R05048, EC 3.5.4.16). Catalysed by GTP cyclohydrolase IA: folE; GTP cyclohydrolase IB: EJA05_27925.
4) 2,5-Diamino-6-(5'-triphosphoryl-3',4'-trihydroxy-2'-oxopentyl)-amino-4-oxopyrimidine <=> 7,8-Dihydroneopterin 3'-triphosphate. 7,8-Dihydroneopterin 3'-triphosphate + H2O <=> 2,5-Diamino-6-(5'-triphosphoryl-3',4'-trihydroxy-2'-oxopentyl)-amino-4-oxopyrimidine (R04639, EC 3.5.4.16). Catalysed by GTP cyclohydrolase IA: folE; GTP cyclohydrolase IB: EJA05_27925.
5) 7,8-Dihydroneopterin 3'-triphosphate <=> 6-Carboxy-5,6,7,8-tetrahydropterin. 7,8-Dihydroneopterin 3'-triphosphate + H2O <=> 6-Carboxy-5,6,7,8-tetrahydropterin + Acetaldehyde + Triphosphate (R09959, EC 4.1.2.50). Catalysed by 6-pyruvoyltetrahydropterin/6-carboxytetrahydropterin synthase: queD (EJA05_10205).
6) 6-Carboxy-5,6,7,8-tetrahydropterin <=> 7-Carboxy-7-carbaguanine. 6-Carboxy-5,6,7,8-tetrahydropterin <=> 7-Carboxy-7-carbaguanine + Ammonia (R10002, EC 4.3.99.3). Catalysed by 7-carboxy-7-deazaguanine synthase: queE (EJA05_21545).
7) 7-Carboxy-7-carbaguanine <=> 7-Cyano-7-carbaguanine. 2 ATP + Ammonia + 7-Carboxy-7-carbaguanine <=> 2 AMP + 2 Diphosphate + 7-Cyano-7-carbaguanine (R09978, EC 6.3.4.20). Catalysed by 7-cyano-7-deazaguanine synthase: queC (EJA05_21540).
8) 7-Cyano-7-carbaguanine <=> 7-Aminomethyl-7-carbaguanine. 7-Aminomethyl-7-carbaguanine + 2 NADP+ <=> 7-Cyano-7-carbaguanine + 2 NADPH + 2 H+ (R07605, EC 1.7.1.13). Catalysed by 7-cyano-7-deazaguanine reductase: queF (EJA05_09205).

## Shikimate pathway, phosphoenolpyruvate + erythrose-4P => chorismate (module M00022, complete in this genome)
1) Phosphoenolpyruvate + D-Erythrose 4-phosphate <=> 2-Dehydro-3-deoxy-D-arabino-heptonate 7-phosphate. Phosphoenolpyruvate + D-Erythrose 4-phosphate + H2O <=> 2-Dehydro-3-deoxy-D-arabino-heptonate 7-phosphate + Orthophosphate (R01826, EC 2.5.1.54). Catalysed by 3-deoxy-7-phosphoheptulonate synthase: EJA05_07905, EJA05_10115, EJA05_13850.
2) 2-Dehydro-3-deoxy-D-arabino-heptonate 7-phosphate <=> 3-Dehydroquinate. 2-Dehydro-3-deoxy-D-arabino-heptonate 7-phosphate <=> 3-Dehydroquinate + Orthophosphate (R03083, EC 4.2.3.4). Catalysed by 3-dehydroquinate synthase: EJA05_26510.
3) 3-Dehydroquinate <=> 3-Dehydroshikimate. 3-Dehydroquinate <=> 3-Dehydroshikimate + H2O (R03084, EC 4.2.1.10). Catalysed by 3-dehydroquinate dehydratase II: aroQ (EJA05_11995), aroQ (EJA05_25020).
4) 3-Dehydroshikimate <=> Shikimate. Shikimate + NADP+ <=> 3-Dehydroshikimate + NADPH + H+ (R02413, EC 1.1.1.25). Catalysed by shikimate dehydrogenase: EJA05_00160.
5) Shikimate <=> Shikimate 3-phosphate. ATP + Shikimate <=> ADP + Shikimate 3-phosphate (R02412, EC 2.7.1.71). Catalysed by shikimate kinase: aroK (EJA05_26515).
6) Shikimate 3-phosphate <=> 5-O-(1-Carboxyvinyl)-3-phosphoshikimate. Phosphoenolpyruvate + Shikimate 3-phosphate <=> Orthophosphate + 5-O-(1-Carboxyvinyl)-3-phosphoshikimate (R03460, EC 2.5.1.19). Catalysed by cyclohexadieny/prephenate dehydrogenase / 3-phosphoshikimate 1-carboxyvinyltransferase: EJA05_07460.
7) 5-O-(1-Carboxyvinyl)-3-phosphoshikimate <=> Chorismate. 5-O-(1-Carboxyvinyl)-3-phosphoshikimate <=> Chorismate + Orthophosphate (R01714, EC 4.2.3.5). Catalysed by chorismate synthase: EJA05_07705.

## Pyridoxal phosphate biosynthesis, erythrose-4P => pyridoxal-P (module M00124, complete in this genome)
1) D-Erythrose 4-phosphate <=> 4-Phospho-D-erythronate. D-Erythrose 4-phosphate + NAD+ + H2O <=> 4-Phospho-D-erythronate + NADH + H+ (R01825, EC 1.2.1.72). Catalysed by D-erythrose 4-phosphate dehydrogenase: epd (EJA05_25820).
2) 4-Phospho-D-erythronate <=> 2-Oxo-3-hydroxy-4-phosphobutanoate. 4-Phospho-D-erythronate + NAD+ <=> 2-Oxo-3-hydroxy-4-phosphobutanoate + NADH + H+ (R04210, EC 1.1.1.290). Catalysed by erythronate-4-phosphate dehydrogenase: pdxB (EJA05_08980).
3) 2-Oxo-3-hydroxy-4-phosphobutanoate <=> O-Phospho-4-hydroxy-L-threonine. O-Phospho-4-hydroxy-L-threonine + 2-Oxoglutarate <=> 2-Oxo-3-hydroxy-4-phosphobutanoate + L-Glutamate (R05085, EC 2.6.1.52). Catalysed by phosphoserine aminotransferase: serC (EJA05_07450).
4) O-Phospho-4-hydroxy-L-threonine <=> 2-Amino-3-oxo-4-phosphonooxybutyrate. O-Phospho-4-hydroxy-L-threonine + NAD+ <=> 2-Amino-3-oxo-4-phosphonooxybutyrate + NADH + H+ (R05681, EC 1.1.1.262). Catalysed by 4-hydroxythreonine-4-phosphate dehydrogenase: pdxA (EJA05_02235).
5) 2-Amino-3-oxo-4-phosphonooxybutyrate <=> 3-Amino-2-oxopropyl phosphate. 2-Amino-3-oxo-4-phosphonooxybutyrate <=> 3-Amino-2-oxopropyl phosphate + CO2 (R07406, EC 1.1.1.262). Catalysed by 4-hydroxythreonine-4-phosphate dehydrogenase: pdxA.
6) 3-Amino-2-oxopropyl phosphate <=> Pyridoxine phosphate. 3-Amino-2-oxopropyl phosphate + 1-Deoxy-D-xylulose 5-phosphate <=> Pyridoxine phosphate + Orthophosphate + 2 H2O (R05838, EC 2.6.99.2). Catalysed by pyridoxine 5-phosphate synthase: EJA05_05665.
7) Pyridoxine phosphate <=> Pyridoxal phosphate. Pyridoxine phosphate + Oxygen <=> Hydrogen peroxide + Pyridoxal phosphate (R00278, EC 1.4.3.5). Catalysed by pyridoxamine 5'-phosphate oxidase: pdxH (EJA05_06255).

## Betaine degradation, bacteria, betaine => pyruvate (module M00975, complete in this genome)
1) Betaine <=> N,N-Dimethylglycine. Betaine + NADH + H+ + Oxygen <=> N,N-Dimethylglycine + NAD+ + Formaldehyde + H2O (R13016, EC 1.14.13.251). Catalysed by glycine betaine monooxygenase A: gbcA (EJA05_01700); glycine betaine monooxygenase B: EJA05_01710.
2) N,N-Dimethylglycine <=> Sarcosine. N,N-Dimethylglycine + 2 Oxidized ferredoxin + H2O <=> Sarcosine + Formaldehyde + 2 Reduced ferredoxin + 2 H+ (R13028, EC 1.5.7.3). Catalysed by N,N-dimethylglycine/sarcosine dehydrogenase: dgcA (EJA05_01680); N,N-dimethylglycine/sarcosine dehydrogenase ferredoxin subunit: dgcB (EJA05_01685); N,N-dimethylglycine/sarcosine catabolism electron transfer flavoprotein subunit alpha: EJA05_01690; N,N-dimethylglycine/sarcosine catabolism electron transfer flavoprotein subunit beta: EJA05_01695.
3) Sarcosine <=> Glycine. Sarcosine + H2O + Oxygen <=> Glycine + Formaldehyde + Hydrogen peroxide (R00610, EC 1.5.3.1). Catalysed by sarcosine oxidase, subunit alpha: EJA05_01770; sarcosine oxidase, subunit beta: EJA05_01760; sarcosine oxidase, subunit delta: EJA05_01765; sarcosine oxidase, subunit gamma: soxG (EJA05_01775). Alternatively: Sarcosine + Tetrahydrofolate + Oxygen <=> Glycine + 5,10-Methylenetetrahydrofolate + Hydrogen peroxide (R12967, EC 1.5.3.24). Catalysed by sarcosine oxidase, subunit alpha: EJA05_01770; sarcosine oxidase, subunit beta: EJA05_01760; sarcosine oxidase, subunit delta: EJA05_01765; sarcosine oxidase, subunit gamma: soxG. Alternatively: Sarcosine + 2 Oxidized ferredoxin + H2O <=> Glycine + Formaldehyde + 2 Reduced ferredoxin + 2 H+ (R13029, EC 1.5.7.3). Catalysed by N,N-dimethylglycine/sarcosine dehydrogenase: dgcA; N,N-dimethylglycine/sarcosine dehydrogenase ferredoxin subunit: dgcB; N,N-dimethylglycine/sarcosine catabolism electron transfer flavoprotein subunit alpha: EJA05_01690; N,N-dimethylglycine/sarcosine catabolism electron transfer flavoprotein subunit beta: EJA05_01695.
4) Glycine <=> L-Serine. 5,10-Methylenetetrahydrofolate + Glycine + H2O <=> Tetrahydrofolate + L-Serine (R00945, EC 2.1.2.1). Catalysed by glycine hydroxymethyltransferase: EJA05_01755, EJA05_24440.
5) L-Serine <=> Pyruvate. L-Serine <=> Pyruvate + Ammonia (R00220, EC 4.3.1.17, 4.3.1.19). Catalysed by L-serine dehydratase: EJA05_01620, EJA05_12815, EJA05_22605; threonine dehydratase: ilvA (EJA05_14395), EJA05_20855, ilvA (EJA05_26915); L-serine/L-threonine ammonia-lyase: EJA05_18120.

## UDP-MurNAc biosynthesis, Fru-6P => UDP-MurNAc (module M00995, complete in this genome)
1) D-Fructose 6-phosphate <=> D-Glucosamine 6-phosphate. L-Glutamine + D-Fructose 6-phosphate <=> L-Glutamate + D-Glucosamine 6-phosphate (R00768, EC 2.6.1.16). Catalysed by glutamine---fructose-6-phosphate transaminase (isomerizing): glmS (EJA05_28010).
2) D-Glucosamine 6-phosphate <=> alpha-D-Glucosamine 1-phosphate. alpha-D-Glucosamine 1-phosphate <=> D-Glucosamine 6-phosphate (R02060, EC 5.4.2.10). Catalysed by phosphoglucosamine mutase: EJA05_03875.
3) alpha-D-Glucosamine 1-phosphate <=> N-Acetyl-alpha-D-glucosamine 1-phosphate. Acetyl-CoA + alpha-D-Glucosamine 1-phosphate <=> CoA + N-Acetyl-alpha-D-glucosamine 1-phosphate (R05332, EC 2.3.1.157). Catalysed by bifunctional UDP-N-acetylglucosamine pyrophosphorylase / glucosamine-1-phosphate N-acetyltransferase: glmU (EJA05_28020).
4) N-Acetyl-alpha-D-glucosamine 1-phosphate <=> UDP-N-acetyl-alpha-D-glucosamine. UTP + N-Acetyl-alpha-D-glucosamine 1-phosphate <=> Diphosphate + UDP-N-acetyl-alpha-D-glucosamine (R00416, EC 2.7.7.23). Catalysed by bifunctional UDP-N-acetylglucosamine pyrophosphorylase / glucosamine-1-phosphate N-acetyltransferase: glmU.
5) UDP-N-acetyl-alpha-D-glucosamine <=> UDP-N-acetyl-3-(1-carboxyvinyl)-D-glucosamine. Phosphoenolpyruvate + UDP-N-acetyl-alpha-D-glucosamine <=> UDP-N-acetyl-3-(1-carboxyvinyl)-D-glucosamine + Orthophosphate (R00660, EC 2.5.1.7). Catalysed by UDP-N-acetylglucosamine 1-carboxyvinyltransferase: murA (EJA05_22725).
6) UDP-N-acetyl-3-(1-carboxyvinyl)-D-glucosamine <=> UDP-N-acetylmuramate. UDP-N-acetylmuramate + NAD+ <=> UDP-N-acetyl-3-(1-carboxyvinyl)-D-glucosamine + NADH + H+ (R03191, EC 1.3.1.98). Catalysed by UDP-N-acetylmuramate dehydrogenase: EJA05_08080. Alternatively: UDP-N-acetylmuramate + NADP+ <=> UDP-N-acetyl-3-(1-carboxyvinyl)-D-glucosamine + NADPH + H+ (R03192, EC 1.3.1.98). Catalysed by UDP-N-acetylmuramate dehydrogenase: EJA05_08080.

## Tryptophan biosynthesis, chorismate => tryptophan (module M00023, complete in this genome)
1) Chorismate <=> Anthranilate. Chorismate + Ammonia <=> Anthranilate + Pyruvate + H2O (R00985, EC 4.1.3.27). Catalysed by anthranilate synthase component I: EJA05_02310; anthranilate synthase component II: EJA05_02315. Alternatively: Chorismate + L-Glutamine <=> Anthranilate + Pyruvate + L-Glutamate (R00986, EC 4.1.3.27). Catalysed by anthranilate synthase component I: EJA05_02310; anthranilate synthase component II: EJA05_02315.
2) Anthranilate <=> N-(5-Phospho-D-ribosyl)anthranilate. N-(5-Phospho-D-ribosyl)anthranilate + Diphosphate <=> Anthranilate + 5-Phospho-alpha-D-ribose 1-diphosphate (R01073, EC 2.4.2.18). Catalysed by anthranilate phosphoribosyltransferase: trpD (EJA05_02320).
3) N-(5-Phospho-D-ribosyl)anthranilate <=> 1-(2-Carboxyphenylamino)-1-deoxy-D-ribulose 5-phosphate (R03509, EC 5.3.1.24). Catalysed by phosphoribosylanthranilate isomerase: EJA05_08345.
4) 1-(2-Carboxyphenylamino)-1-deoxy-D-ribulose 5-phosphate <=> Indoleglycerol phosphate. 1-(2-Carboxyphenylamino)-1-deoxy-D-ribulose 5-phosphate <=> Indoleglycerol phosphate + CO2 + H2O (R03508, EC 4.1.1.48). Catalysed by indole-3-glycerol phosphate synthase: trpC (EJA05_02325).
5) Indoleglycerol phosphate <=> L-Tryptophan. L-Serine + Indoleglycerol phosphate <=> L-Tryptophan + D-Glyceraldehyde 3-phosphate + H2O (R02722, EC 4.2.1.20). Catalysed by tryptophan synthase alpha chain: EJA05_00195; tryptophan synthase beta chain: trpB (EJA05_00200).

## Ornithine biosynthesis, glutamate => ornithine (module M00028, complete in this genome)
1) L-Glutamate <=> N-Acetyl-L-glutamate. Acetyl-CoA + L-Glutamate <=> CoA + N-Acetyl-L-glutamate (R00259, EC 2.3.1.1). Catalysed by glutamate N-acetyltransferase / amino-acid N-acetyltransferase: argJ (EJA05_05120); amino-acid N-acetyltransferase: argA (EJA05_01135).
2) N-Acetyl-L-glutamate <=> N-Acetyl-L-glutamate 5-phosphate. ATP + N-Acetyl-L-glutamate <=> ADP + N-Acetyl-L-glutamate 5-phosphate (R02649, EC 2.7.2.8). Catalysed by acetylglutamate kinase: argB (EJA05_27515).
3) N-Acetyl-L-glutamate 5-phosphate <=> N-Acetyl-L-glutamate 5-semialdehyde. N-Acetyl-L-glutamate 5-semialdehyde + Orthophosphate + NADP+ <=> N-Acetyl-L-glutamate 5-phosphate + NADPH + H+ (R03443, EC 1.2.1.38). Catalysed by N-acetyl-gamma-glutamyl-phosphate reductase: EJA05_02380, argC (EJA05_15925).
4) N-Acetyl-L-glutamate 5-semialdehyde <=> N-Acetylornithine. N-Acetylornithine + 2-Oxoglutarate <=> N-Acetyl-L-glutamate 5-semialdehyde + L-Glutamate (R02283, EC 2.6.1.11). Catalysed by acetylornithine/N-succinyldiaminopimelate aminotransferase: EJA05_02010.
5) N-Acetylornithine <=> L-Ornithine. N-Acetylornithine + H2O <=> Acetate + L-Ornithine (R00669, EC 3.5.1.16). Catalysed by acetylornithine deacetylase: EJA05_01130, argE (EJA05_15770). Alternatively: N-Acetylornithine + L-Glutamate <=> L-Ornithine + N-Acetyl-L-glutamate (R02282, EC 2.3.1.35). Catalysed by glutamate N-acetyltransferase / amino-acid N-acetyltransferase: argJ.

## Pyrimidine degradation, uracil => beta-alanine, thymine => 3-aminoisobutanoate (module M00046, complete in this genome)
1) Uracil <=> 5,6-Dihydrouracil. 5,6-Dihydrouracil + NAD+ <=> Uracil + NADH + H+ (R00977, EC 1.3.1.1). Catalysed by dihydropyrimidine dehydrogenase (NAD+) subunit PreT: EJA05_16760; dihydropyrimidine dehydrogenase (NAD+) subunit PreA: preA (EJA05_16755).
2) 5,6-Dihydrouracil <=> 3-Ureidopropionate. 5,6-Dihydrouracil + H2O <=> 3-Ureidopropionate (R02269, EC 3.5.2.2). Catalysed by dihydropyrimidinase: hydA (EJA05_16765).
3) 3-Ureidopropionate <=> beta-Alanine. 3-Ureidopropionate + H2O <=> beta-Alanine + CO2 + Ammonia (R00905, EC 3.5.1.6). Catalysed by beta-ureidopropionase / N-carbamoyl-L-amino-acid hydrolase: EJA05_16775, EJA05_16825.
4) New starting compound: Thymine <=> (R)-5,6-Dihydrothymine. (R)-5,6-Dihydrothymine + NAD+ <=> Thymine + NADH + H+ (R11026, EC 1.3.1.1). Catalysed by dihydropyrimidine dehydrogenase (NAD+) subunit PreT: EJA05_16760; dihydropyrimidine dehydrogenase (NAD+) subunit PreA: preA.
5) (R)-5,6-Dihydrothymine <=> (R)-3-Ureidoisobutyrate. (R)-5,6-Dihydrothymine + H2O <=> (R)-3-Ureidoisobutyrate (R03055, EC 3.5.2.2). Catalysed by dihydropyrimidinase: hydA.
6) (R)-3-Ureidoisobutyrate <=> (R)-3-Amino-2-methylpropanoate. (R)-3-Ureidoisobutyrate + H2O <=> (R)-3-Amino-2-methylpropanoate + CO2 + Ammonia (R04666, EC 3.5.1.6). Catalysed by beta-ureidopropionase / N-carbamoyl-L-amino-acid hydrolase: EJA05_16775, EJA05_16825.

## Glyoxylate cycle (module M00012, complete in this genome)
1) Acetyl-CoA + Oxaloacetate <=> Citrate. Reaction R00351 (gltA, EJA05_10175), as in step 1 of module M00009.
2) Citrate <=> cis-Aconitate. Reaction R01325 (acnA, acnB), as in step 2 of module M00009.
3) cis-Aconitate <=> Isocitrate. Reaction R01900 (acnA, acnB), as in step 2 of module M00009.
4) Isocitrate <=> Glyoxylate. Isocitrate <=> Succinate + Glyoxylate (R00479, EC 4.1.3.1). Catalysed by isocitrate/methylisocitrate lyase: aceA.
5) Acetyl-CoA + Glyoxylate <=> (S)-Malate. (S)-Malate + CoA <=> Acetyl-CoA + H2O + Glyoxylate (R00472, EC 2.3.3.9). Catalysed by malate synthase: EJA05_01930.
6) (S)-Malate <=> Oxaloacetate. Reaction R00342 (EJA05_10605), as in step 10 of module M00009.

## Pyrimidine deoxyribonucleotide biosynthesis, UDP => dTTP (module M00938, complete in this genome)
1) UDP <=> dUDP. Reaction R02018 (EJA05_06590, EJA05_06585), as in step 7 of module M00053.
2) dUDP <=> dUTP. Reaction R02331 (EJA05_14140, EJA05_23150), as in step 8 of module M00053.
3) dUTP <=> dUMP. dUTP + H2O <=> dUMP + Diphosphate (R02100, EC 3.6.1.23). Catalysed by dUTP diphosphatase: EJA05_27505.
4) dUMP <=> dTMP. dUMP + 5,10-Methylenetetrahydrofolate <=> Dihydrofolate + dTMP (R02101, EC 2.1.1.45). Catalysed by thymidylate synthase: EJA05_26875.
5) dTMP <=> dTDP. ATP + dTMP <=> ADP + dTDP (R02094, EC 2.7.4.9). Catalysed by dTMP kinase: EJA05_08160.
6) dTDP <=> dTTP. ATP + dTDP <=> ADP + dTTP (R02093, EC 2.7.4.6). Catalysed by nucleoside-diphosphate kinase: EJA05_14140, EJA05_23150.

## Adenine ribonucleotide degradation, AMP => Urate (module M00958, complete in this genome)
1) AMP <=> IMP. Reaction R00181. No gene is listed for this step.
2) IMP <=> Inosine. IMP + H2O <=> Inosine + Orthophosphate (R01126, EC 3.1.3.5, 3.1.3.-). Catalysed by 5'-nucleotidase: EJA05_15870; 5'/3'-nucleotidase: surE (EJA05_21905); GMP/IMP 5'-nucleotidase: EJA05_01380.
3) From the substrate of step 1: AMP <=> Adenosine. AMP + H2O <=> Adenosine + Orthophosphate (R00183, EC 3.1.3.5). Catalysed by 5'-nucleotidase: EJA05_15870; 5'/3'-nucleotidase: surE.
4) Adenosine <=> Inosine. Adenosine + H2O <=> Inosine + Ammonia (R01560, EC 3.5.4.4). Catalysed by purine-nucleoside/S-methyl-5'-thioadenosine phosphorylase / adenosine deaminase: pgeF (EJA05_04245).
5) Inosine <=> Hypoxanthine. Inosine + Orthophosphate <=> Hypoxanthine + alpha-D-Ribose 1-phosphate (R01863, EC 2.4.2.1). Catalysed by purine-nucleoside/S-methyl-5'-thioadenosine phosphorylase / adenosine deaminase: pgeF; purine/pyrimidine-nucleoside phosphorylase: EJA05_19600.
6) Hypoxanthine <=> Xanthine. Hypoxanthine + NAD+ + H2O <=> Xanthine + NADH + H+ (R01768, EC 1.17.1.4). Catalysed by xanthine dehydrogenase small subunit: xdhA (EJA05_19760); xanthine dehydrogenase large subunit: xdhB (EJA05_19765).
7) Xanthine <=> Urate. Xanthine + NAD+ + H2O <=> Urate + NADH + H+ (R02103, EC 1.17.1.4). Catalysed by xanthine dehydrogenase small subunit: xdhA; xanthine dehydrogenase large subunit: xdhB.

## Guanine ribonucleotide biosynthesis, IMP => GDP,GTP (module M00050, complete in this genome)
1) IMP <=> Xanthosine 5'-phosphate. IMP + NAD+ + H2O <=> Xanthosine 5'-phosphate + NADH + H+ (R01130, EC 1.1.1.205). Catalysed by IMP dehydrogenase: guaB (EJA05_22390).
2) Xanthosine 5'-phosphate <=> GMP. ATP + Xanthosine 5'-phosphate + Ammonia <=> AMP + Diphosphate + GMP (R01230, EC 6.3.5.2). Catalysed by GMP synthase (glutamine-hydrolysing): EJA05_22385. Alternatively: ATP + Xanthosine 5'-phosphate + L-Glutamine + H2O <=> AMP + Diphosphate + GMP + L-Glutamate (R01231, EC 6.3.5.2). Catalysed by GMP synthase (glutamine-hydrolysing): EJA05_22385.
3) GMP <=> GDP. ATP + GMP <=> ADP + GDP (R00332, EC 2.7.4.8). Catalysed by guanylate kinase: EJA05_27560.
4) GDP <=> GTP. ATP + GDP <=> ADP + GTP (R00330, EC 2.7.4.6). Catalysed by nucleoside-diphosphate kinase: EJA05_14140, EJA05_23150.

## Pyrimidine ribonucleotide biosynthesis, UMP => UDP/UTP,CDP/CTP (module M00052, complete in this genome)
1) UMP <=> UDP. ATP + UMP <=> ADP + UDP (R00158, EC 2.7.4.22). Catalysed by uridylate kinase: EJA05_22035.
2) UDP <=> UTP. ATP + UDP <=> ADP + UTP (R00156, EC 2.7.4.6). Catalysed by nucleoside-diphosphate kinase: EJA05_14140, EJA05_23150.
3) UTP <=> CTP. ATP + UTP + Ammonia <=> ADP + Orthophosphate + CTP (R00571, EC 6.3.4.2). Catalysed by CTP synthase: EJA05_21955. Alternatively: ATP + UTP + L-Glutamine + H2O <=> ADP + Orthophosphate + CTP + L-Glutamate (R00573, EC 6.3.4.2). Catalysed by CTP synthase: EJA05_21955.
4) CTP <=> CDP. ATP + CDP <=> ADP + CTP (R00570, EC 2.7.4.6). Catalysed by nucleoside-diphosphate kinase: EJA05_14140, EJA05_23150.

## Tyrosine degradation, tyrosine => homogentisate (module M00044, complete in this genome)
1) L-Tyrosine <=> 3-(4-Hydroxyphenyl)pyruvate. L-Tyrosine + 2-Oxoglutarate <=> 3-(4-Hydroxyphenyl)pyruvate + L-Glutamate (R00734, EC 2.6.1.1, 2.6.1.57, 2.6.1.9). Catalysed by aspartate aminotransferase: EJA05_17315; aspartate aminotransferase: EJA05_20430; histidinol-phosphate aminotransferase: EJA05_22710; aromatic-amino-acid transaminase: EJA05_08215, EJA05_14730.
2) 3-(4-Hydroxyphenyl)pyruvate <=> Homogentisate. 3-(4-Hydroxyphenyl)pyruvate + Oxygen <=> Homogentisate + CO2 (R02521, EC 1.13.11.27). Catalysed by 4-hydroxyphenylpyruvate dioxygenase: hppD (EJA05_12550).
3) Homogentisate <=> 4-Maleylacetoacetate. Homogentisate + Oxygen <=> 4-Maleylacetoacetate (R02519, EC 1.13.11.5). Catalysed by homogentisate 1,2-dioxygenase: EJA05_04580.
4) 4-Maleylacetoacetate <=> 4-Fumarylacetoacetate (R03181, EC 5.2.1.2). Catalysed by maleylacetoacetate isomerase: maiA (EJA05_04590).
5) 4-Fumarylacetoacetate <=> Acetoacetate + Fumarate. Acetoacetate + Fumarate <=> 4-Fumarylacetoacetate + H2O (R01364, EC 3.7.1.2). Catalysed by fumarylacetoacetase: fahA (EJA05_04585).

## Histidine degradation, histidine => N-formiminoglutamate => glutamate (module M00045, complete in this genome)
1) L-Histidine <=> Urocanate. L-Histidine <=> Urocanate + Ammonia (R01168, EC 4.3.1.3). Catalysed by histidine ammonia-lyase: hutH (EJA05_10715), hutH (EJA05_26180), EJA05_26420.
2) Urocanate <=> 4-Imidazolone-5-propanoate. 4-Imidazolone-5-propanoate <=> Urocanate + H2O (R02914, EC 4.2.1.49). Catalysed by urocanate hydratase: hutU (EJA05_26185).
3) 4-Imidazolone-5-propanoate <=> N-Formimino-L-glutamate. 4-Imidazolone-5-propanoate + H2O <=> N-Formimino-L-glutamate (R02288, EC 3.5.2.7). Catalysed by imidazolonepropionase: EJA05_26170.
4) N-Formimino-L-glutamate <=> N-Formyl-L-glutamate. N-Formimino-L-glutamate + H2O <=> N-Formyl-L-glutamate + Ammonia (R02286, EC 3.5.3.13). Catalysed by formimidoylglutamate deiminase: EJA05_26200.
5) N-Formyl-L-glutamate <=> L-Glutamate. N-Formyl-L-glutamate + H2O <=> Formate + L-Glutamate (R00525, EC 3.5.1.68). Catalysed by N-formylglutamate deformylase: hutG (EJA05_26165).

## NAD biosynthesis, aspartate => quinolinate => NAD (module M00115, complete in this genome)
1) L-Aspartate <=> Iminoaspartate. L-Aspartate + Oxygen <=> Iminoaspartate + Hydrogen peroxide (R00481, EC 1.4.3.16). Catalysed by L-aspartate oxidase: EJA05_05615.
2) Iminoaspartate <=> Quinolinate. Quinolinate + 2 H2O + Orthophosphate <=> Iminoaspartate + Glycerone phosphate (R04292, EC 2.5.1.72). Catalysed by quinolinate synthase: nadA (EJA05_21065).
3) Quinolinate <=> Nicotinate D-ribonucleotide. Nicotinate D-ribonucleotide + Diphosphate + CO2 <=> Quinolinate + 5-Phospho-alpha-D-ribose 1-diphosphate (R03348, EC 2.4.2.19). Catalysed by nicotinate-nucleotide pyrophosphorylase (carboxylating): EJA05_23785.
4) Nicotinate D-ribonucleotide <=> Deamino-NAD+. ATP + Nicotinate D-ribonucleotide <=> Diphosphate + Deamino-NAD+ (R03005, EC 2.7.7.18). Catalysed by nicotinate-nucleotide adenylyltransferase: EJA05_03285.
5) Deamino-NAD+ <=> NAD+. ATP + Deamino-NAD+ + Ammonia <=> AMP + Diphosphate + NAD+ (R00189, EC 6.3.1.5). Catalysed by NAD+ synthase: EJA05_25360.

## Coenzyme A biosynthesis, pantothenate => CoA (module M00120, complete in this genome)
1) Pantothenate <=> D-4'-Phosphopantothenate. ATP + Pantothenate <=> ADP + D-4'-Phosphopantothenate (R03018, EC 2.7.1.33). Catalysed by type III pantothenate kinase: EJA05_02445.
